Path2Models BMID000000141996: Glycine, serine and threonine metabolism
Organism: Shewanella baltica (strain OS223)
39 reactions and 62 genes.
The model assigns no subsystems; reactions are grouped by the KEGG pathway of their KEGG reaction, so a group may be only a fragment of its pathway. Arrows are two-way because the pipeline did not curate directions.

- ATP + L-aspartate(1-) <=> 4-phosphonato-L-aspartic acid(2-) + ADP in the intracellular. ATP:L-aspartate 4-phosphotransferase (EC 2.7.2.4), encoded by Sbal223_0565 or Sbal223_1251 or Sbal223_3086 or Sbal223_3658 or MetaCyc_GJ6Y_1283_MONOMER or MetaCyc_GJ6Y_3769_MONOMER.
- H(+) + 4-phosphonato-L-aspartic acid(2-) + NADPH <=> L-aspartate 4-semialdehyde + NADP(+) + phosphate in the intracellular. L-Aspartate-4-semialdehyde:NADP+ oxidoreductase (phosphorylating) (EC 1.2.1.11), encoded by Sbal223_1615 or MetaCyc_GJ6Y_1673_MONOMER.
- H(+) + NADH(2-) + L-aspartate 4-semialdehyde <=> L-homoserine zwitterion + NAD(+) in the intracellular. L-Homoserine:NAD+ oxidoreductase (EC 1.1.1.3), encoded by Sbal223_0565 or Sbal223_3086.
- H(+) + O-phosphonato-L-homoserine(2-) + ADP <=> ATP + L-homoserine zwitterion in the intracellular. ATP:L-homoserine O-phosphotransferase (EC 2.7.1.39), encoded by Sbal223_3085 or MetaCyc_GJ6Y_3188_MONOMER.
- H(+) + L-aspartate 4-semialdehyde + NADPH <=> L-homoserine zwitterion + NADP(+) in the intracellular. L-homoserine:NADP+ oxidoreductase (EC 1.1.1.3), encoded by Sbal223_0565 or Sbal223_3086 or MetaCyc_GJ6Y_583_MONOMER or MetaCyc_GJ6Y_3189_MONOMER.
- H2O + betaine aldehyde + NADP(+) <=> 2 H(+) + betaine + NADPH in the intracellular. p-Cumic alcohol:NADP+ oxidoreductase (EC 1.2.1.8), encoded by Sbal223_3036.
- H2O + betaine aldehyde + NAD(+) <=> 2 H(+) + NADH(2-) + betaine in the intracellular. p-cumic alcohol:NAD+ oxidoreductase (EC 1.2.1.3, 1.2.1.8), encoded by Sbal223_3036 or MetaCyc_GJ6Y_3138_MONOMER.
- homocysteine zwitterion + betaine <=> N,N-dimethylglycine zwitterion + L-methionine zwitterion in the intracellular. Trimethylaminoacetate:L-homosysteine S-methyltransferase (EC 2.1.1.5), encoded by Sbal223_0995 or Sbal223_1232 or Sbal223_3572.
- H(+) + NADH(2-) + 3-phospho-hydroxypyruvate <=> 3-phospho-D-glycerate + NAD(+) in the intracellular. 3-Phospho-D-glycerate:NAD+ 2-oxidoreductase (EC 1.1.1.95), encoded by Sbal223_0861 or MetaCyc_GJ6Y_884_MONOMER.
- 3-phospho-D-glycerate <=> 2-phospho-D-glycerate in the intracellular. 2-Phospho-D-glycerate 2,3-phosphomutase (EC 5.4.2.1, 5.4.2.4), encoded by Sbal223_0047 or Sbal223_0996 or MetaCyc_GJ6Y_1018_MONOMER or MetaCyc_GJ6Y_3751_MONOMER or MetaCyc_GJ6Y_51_MONOMER.
- H(+) + 3-phospho-D-glycerate + ADP <=> D-glycerate + ATP in the intracellular. ATP:(R)-glycerate 3-phosphotransferase (EC 2.7.1.31), encoded by Sbal223_2773 or MetaCyc_GJ6Y_2875_MONOMER.
- H(+) + NADH(2-) + 3-hydroxypyruvate <=> D-glycerate + NAD(+) in the intracellular. D-Glycerate:NAD+ 2-oxidoreductase (EC 1.1.1.26, 1.1.1.29, 1.1.1.79, 1.1.1.81), encoded by Sbal223_3304.
- H(+) + 3-hydroxypyruvate + NADPH <=> D-glycerate + NADP(+) in the intracellular. D-Glycerate:NADP+ 2-oxidoreductase (EC 1.1.1.79, 1.1.1.81, 1.1.1.92), encoded by Sbal223_3304.
- H(+) + betaine aldehyde + NADPH <=> NADP(+) + choline in the intracellular. R08558 (EC 1.1.1.-, 1.1.1.1), encoded by Sbal223_3035.
- choline + an oxidized electron acceptor <=> AH2 + betaine aldehyde in the intracellular. choline:acceptor 1-oxidoreductase (EC 1.1.99.1), encoded by Sbal223_3035 or MetaCyc_GJ6Y_3137_MONOMER.
- H(+) + NADH(2-) + betaine aldehyde <=> NAD(+) + choline in the intracellular. R08557 (EC 1.1.1.-, 1.1.1.1, 1.1.99.1), encoded by Sbal223_3035 or MetaCyc_GJ6Y_3137_MONOMER.
- 2 H(+) + NADH(2-) + L-2-amino-3-oxobutanoate <=> L-threonine zwitterion + NAD(+) in the intracellular. L-threonine:NAD+ oxidoreductase (EC 1.1.1.103), encoded by Sbal223_4286 or MetaCyc_GJ6Y_4419_MONOMER.
- H(+) + NADH(2-) + lipoylprotein <=> dihydrolipoylprotein + NAD(+) in the intracellular. dihydrolipoylprotein:NAD+ oxidoreductase (EC 1.8.1.4), encoded by Sbal223_3854.
- NH4(+) + dihydrolipoylprotein + (6R)-5,10-methylenetetrahydrofolate <=> (6S)-5,6,7,8-tetrahydrofolate + S(8)-aminomethyldihydrolipoylprotein in the intracellular. S-aminomethyldihydrolipoylprotein:(6S)-tetrahydrofolate aminomethyltransferase (ammonia-forming) (EC 2.1.2.10), encoded by Sbal223_3619 or Sbal223_1209.
- CO(2) + S(8)-aminomethyldihydrolipoylprotein <=> glycine + lipoylprotein in the intracellular. glycine:lipoylprotein oxidoreductase (decarboxylating and acceptor-aminomethylating) (EC 1.4.4.2), encoded by Sbal223_3617.
- L-serine + glyoxylate <=> glycine + 3-hydroxypyruvate in the intracellular. L-Serine:glyoxylate aminotransferase (EC 2.6.1.45), encoded by Sbal223_3930 or Sbal223_1209.
- glycine + acetaldehyde <=> L-allothreonine zwitterion in the intracellular. L-Allothreonine acetaldehyde-lyase (EC 4.1.2.48, 4.1.2.49, 4.1.2.5), encoded by Sbal223_1352.
- (6R)-5,10-methylenetetrahydrofolate + H2O + glycine <=> L-serine + (6S)-5,6,7,8-tetrahydrofolate in the intracellular. 5,10-Methylenetetrahydrofolate:glycine hydroxymethyltransferase (EC 2.1.2.1), encoded by Sbal223_1209 or Sbal223_3619 or MetaCyc_GJ6Y_1241_MONOMER.
- pyruvate + L-serine <=> L-alanine zwitterion + 3-hydroxypyruvate in the intracellular. L-Serine:pyruvate aminotransferase (EC 2.6.1.51), encoded by Sbal223_3930 or MetaCyc_GJ6Y_4049_MONOMER.
- H2O + O-phospho-L-serine <=> L-serine + phosphate in the intracellular. O-phospho-L-serine phosphohydrolase (EC 3.1.3.2, 3.1.3.26, 3.1.3.3, 3.1.3.8), encoded by Sbal223_1145 or MetaCyc_GJ6Y_1177_MONOMER.
- NH4(+) + pyruvate <=> L-serine in the intracellular. L-serine ammonia-lyase (EC 4.2.1.13, 4.3.1.15, 4.3.1.17, 4.3.1.19), encoded by Sbal223_1942 or Sbal223_3931 or MetaCyc_GJ6Y_2019_MONOMER.
- H(+) + CMP + 3-sn-phosphatidyl-L-serine <=> a CDP-diacylglycerol + L-serine in the intracellular. CDP-diacylglycerol:L-serine 3-phosphatidyltransferase (EC 2.7.8.8), encoded by Sbal223_2077 or Sbal223_3268 or MetaCyc_GJ6Y_2154_MONOMER or MetaCyc_GJ6Y_3375_MONOMER.
- H2O + D-glyceraldehyde 3-phosphate + L-tryptophan zwitterion <=> L-serine + (1S,2R)-1-C-(indol-3-yl)glycerol 3-phosphate(2-) in the intracellular. L-serine hydro-lyase [adding 1-C-(indol-3-yl)glycerol 3-phosphate; L-tryptophan and glyceraldehyde-3-phosphate-forming] (EC 4.2.1.20), encoded by Sbal223_1659 or Sbal223_1660 or MetaCyc_GJ6Y_1718_MONOMER or MetaCyc_GJ6Y_1717_MONOMER.
- H2O + L-cystathionine dizwitterion <=> homocysteine zwitterion + L-serine in the intracellular. L-serine hydro-lyase (adding homocysteine; L-cystathionine-forming) (EC 4.2.1.22), encoded by MetaCyc_GJ6Y_1757_MONOMER or MetaCyc_GJ6Y_3401_MONOMER.
- glycine + acetaldehyde <=> L-threonine zwitterion in the intracellular. L-threonine acetaldehyde-lyase (glycine-forming) (EC 4.1.2.48, 4.1.2.5), encoded by Sbal223_1352 or MetaCyc_GJ6Y_1394_MONOMER.
- NH4(+) + 2-oxobutanoate <=> L-threonine zwitterion in the intracellular. L-threonine ammonia-lyase (2-oxobutanoate-forming) (EC 4.3.1.19), encoded by Sbal223_3931 or MetaCyc_GJ6Y_4050_MONOMER.
- O-phosphonato-L-homoserine(2-) + H2O <=> L-threonine zwitterion + phosphate in the intracellular. O-phospho-L-homoserine phosphate-lyase (adding water;L-threonine-forming) (EC 4.2.3.1, 4.2.99.2), encoded by Sbal223_3084 or MetaCyc_GJ6Y_3187_MONOMER.
- H(+) + CoA + L-2-amino-3-oxobutanoate <=> acetyl-CoA(4-) + glycine in the intracellular. Acetyl-CoA:glycine C-acetyltransferase (EC 2.3.1.29, 2.3.1.37), encoded by Sbal223_4285 or MetaCyc_GJ6Y_4418_MONOMER.
- 2-oxoglutarate + glycine <=> glyoxylate + L-glutamate in the intracellular. Glycine:2-oxoglutarate aminotransferase (EC 2.6.1.4, 2.6.1.44), encoded by Sbal223_3930.
- 2-oxoglutarate + O-phospho-L-serine <=> 3-phospho-hydroxypyruvate + L-glutamate in the intracellular. 3-Phosphoserine:2-oxoglutarate aminotransferase (EC 2.6.1.52), encoded by Sbal223_2059 or MetaCyc_GJ6Y_2136_MONOMER.
- H2O + 2 ferricytochrome c + glycine <=> 2 H(+) + NH4(+) + 2 ferrocytochrome c + glyoxylate in the intracellular. Glycine:ferricytochrome-c oxidoreductase (deaminating) (EC 1.4.2.1), encoded by Sbal223_3930.
- H2O + glycine + dioxygen <=> NH4(+) + hydrogen peroxide + glyoxylate in the intracellular. glycine:oxygen oxidoreductase (deaminating) (EC 1.4.3.19, 1.4.3.3), encoded by Sbal223_3930.
- H2O + L-cystathionine dizwitterion <=> NH4(+) + 2-oxobutanoate + L-cysteine zwitterion in the intracellular. L-cystathionine cysteine-lyase (deaminating; 2-oxobutanoate-forming) (EC 4.4.1.1), encoded by MetaCyc_GJ6Y_1757_MONOMER.
- NH4(+) + hydrogen peroxide + methylglyoxal <=> ammonioacetone + H2O + dioxygen in the intracellular. aminoacetone:oxygen oxidoreductase(deaminating) (EC 1.4.3.21, 1.4.3.4), no gene assigned.

Genes: Sbal223_0047, Sbal223_0996, MetaCyc_GJ6Y_1018_MONOMER, MetaCyc_GJ6Y_3751_MONOMER, MetaCyc_GJ6Y_51_MONOMER, Sbal223_3035, MetaCyc_GJ6Y_3137_MONOMER, Sbal223_3036, MetaCyc_GJ6Y_3138_MONOMER, Sbal223_2773, MetaCyc_GJ6Y_2875_MONOMER, Sbal223_3930, Sbal223_1209, MetaCyc_GJ6Y_4049_MONOMER, Sbal223_0861, MetaCyc_GJ6Y_884_MONOMER, Sbal223_3304, Sbal223_1352, Sbal223_0565, Sbal223_1251, Sbal223_3086, Sbal223_3658, MetaCyc_GJ6Y_1283_MONOMER, MetaCyc_GJ6Y_3769_MONOMER, Sbal223_2059, MetaCyc_GJ6Y_2136_MONOMER, Sbal223_1145, MetaCyc_GJ6Y_1177_MONOMER, Sbal223_3619, MetaCyc_GJ6Y_1241_MONOMER, Sbal223_3931, MetaCyc_GJ6Y_4050_MONOMER, MetaCyc_GJ6Y_1394_MONOMER, Sbal223_3084, MetaCyc_GJ6Y_3187_MONOMER, Sbal223_4286, MetaCyc_GJ6Y_4419_MONOMER, Sbal223_4285, MetaCyc_GJ6Y_4418_MONOMER, Sbal223_1615, MetaCyc_GJ6Y_1673_MONOMER, Sbal223_1942, MetaCyc_GJ6Y_2019_MONOMER, Sbal223_3085, MetaCyc_GJ6Y_3188_MONOMER, Sbal223_3617, MetaCyc_GJ6Y_583_MONOMER, MetaCyc_GJ6Y_3189_MONOMER, Sbal223_3854, Sbal223_2077, Sbal223_3268, MetaCyc_GJ6Y_2154_MONOMER, MetaCyc_GJ6Y_3375_MONOMER, Sbal223_1659, Sbal223_1660, MetaCyc_GJ6Y_1718_MONOMER, MetaCyc_GJ6Y_1717_MONOMER, Sbal223_0995, Sbal223_1232, Sbal223_3572, MetaCyc_GJ6Y_1757_MONOMER, MetaCyc_GJ6Y_3401_MONOMER